Cardiolipin Biosynthesis CL(i-14:0/i-17:0/i-15:0/a-13:0) (SMP0063391, PW064350)

Organism: Homo sapiens
Category: Disease

Description
Cardiolipin (CL) is an important component of the inner mitochondrial membrane where it constitutes about 20% of the total lipid composition. It is essential for the optimal function of numerous enzymes that are involved in mitochondrial energy metabolism. (Wikipedia) Cardiolipin biosynthesis occurs mainly in the mitochondria, but there also exists an alternative synthesis route for CDP-diacylglycerol that takes place in the endoplasmic reticulum. This second route may supplement this pathway. All membrane-localized enzymes are coloured dark green in the image. First, dihydroxyacetone phosphate (or glycerone phosphate) from glycolysis is used by the cytosolic enzyme glycerol-3-phosphate dehydrogenase [NAD(+)] to synthesize sn-glycerol 3-phosphate. Second, the mitochondrial outer membrane enzyme glycerol-3-phosphate acyltransferase esterifies an acyl-group to the sn-1 position of sn-glycerol 3-phosphate to form 1-acyl-sn-glycerol 3-phosphate (lysophosphatidic acid or LPA). Third, the enzyme 1-acyl-sn-glycerol-3-phosphate acyltransferase converts LPA into phosphatidic acid (PA or 1,2-diacyl-sn-glycerol 3-phosphate) by esterifying an acyl-group to the sn-2 position of the glycerol backbone. PA is then transferred to the inner mitochondrial membrane to continue cardiolipin synthesis. Fourth, magnesium-dependent phosphatidate cytidylyltransferase catalyzes the conversion of PA into CDP-diacylglycerol. Fifth, CDP-diacylglycerol--glycerol-3-phosphate 3-phosphatidyltransferase synthesizes phosphatidylglycerophosphate (PGP). Sixth, phosphatidylglycerophosphatase and protein-tyrosine phosphatase dephosphorylates PGP to form phosphatidylglycerol (PG). Last, cardiolipin synthase catalyzes the synthesis of cardiolipin by transferring a phosphatidyl group from a second CDP-diacylglycerol to PG. It requires a divalent metal cation cofactor. Newly synthesized cardiolipins undergo remodeling, a process carried out by the enzyme tafazzin. A mutated tafazzin gene disrupts this post-synthetic remodeling and causes Barth syndrome (BTHS), an X-linked human disease (PMID: 16973164). BTHS patients seem to lack acyl specificity and consequently, many potential cardiolipin species can exist (PMID: 16226238).

Reactions
1. NADH + Dihydroxyacetone phosphate + Hydrogen Ion => NAD + Glycerol 3-phosphate; catalysed by Glycerol-3-phosphate dehydrogenase [NAD(+)], cytoplasmic (GPD1)
2. Isotetradecanoyl-CoA + Glycerol 3-phosphate => Coenzyme A + LPA(i-14:0/0:0); catalysed by Glycerol-3-phosphate acyltransferase 1, mitochondrial (GPAM)
3. LPA(i-14:0/0:0) + Isoheptadecanoyl-CoA => Coenzyme A + PA(i-14:0/i-17:0); catalysed by 1-acyl-sn-glycerol-3-phosphate acyltransferase epsilon (AGPAT5)
4. Cytidine triphosphate + PA(i-14:0/i-17:0) => CDP-DG(i-14:0/i-17:0) + Pyrophosphate; catalysed by Phosphatidate cytidylyltransferase 2 (CDS2); EC 2.7.7.41
5. CDP-DG(i-14:0/i-17:0) + Glycerol 3-phosphate => Cytidine monophosphate + PGP(i-14:0/i-17:0); catalysed by CDP-diacylglycerol--glycerol-3-phosphate 3-phosphatidyltransferase, mitochondrial (PGS1); EC 2.7.8.5
6. PGP(i-14:0/i-17:0) + Water => PG(i-14:0/i-17:0) + Phosphate; catalysed by Phosphatidylglycerophosphatase and protein-tyrosine phosphatase 1 (PTPMT1)
7. CDP-DG(i-15:0/a-13:0) + PG(i-14:0/i-17:0) => Cytidine monophosphate + CL(i-14:0/i-17:0/i-15:0/a-13:0); catalysed by Cardiolipin synthase (CRLS1)

Linked pathways
Glycolysis via Dihydroxyacetone phosphate

Proteins
Phosphatidate cytidylyltransferase 2 (CDS2, O95674); Cardiolipin synthase (CRLS1, Q9UJA2); CDP-diacylglycerol--glycerol-3-phosphate 3-phosphatidyltransferase, mitochondrial (PGS1, Q32NB8); Glycerol-3-phosphate acyltransferase 1, mitochondrial (GPAM, Q9HCL2); Glycerol-3-phosphate dehydrogenase [NAD(+)], cytoplasmic (GPD1, P21695); Phosphatidylglycerophosphatase and protein-tyrosine phosphatase 1 (PTPMT1, Q8WUK0); 1-acyl-sn-glycerol-3-phosphate acyltransferase epsilon (AGPAT5, Q9NUQ2)

Metabolites
CDP-DG(i-14:0/i-17:0); CDP-DG(i-15:0/a-13:0); CL(i-14:0/i-17:0/i-15:0/a-13:0); Coenzyme A; Cytidine monophosphate; Cytidine triphosphate; Dihydroxyacetone phosphate; Glycerol 3-phosphate; Hydrogen Ion; Isoheptadecanoyl-CoA; Isotetradecanoyl-CoA; LPA(i-14:0/0:0); NAD; NADH; PA(i-14:0/i-17:0); PG(i-14:0/i-17:0); PGP(i-14:0/i-17:0); Phosphate; Pyrophosphate; Water

References
PMID 16678169, PMID 21173190, PMID 22409430, PMID 18238778, PMID 16460752, PMID 24549054, PMID 7772607, PMID 14702039, PMID 17974005